One subsystem of Gut microbiome atlas model msp_0129, a genome-scale metabolic model of [Clostridium] sp. CAG:58 (metagenomic species pangenome msp_0129): 6 reactions.
The model file names no subsystems; reactions are grouped by the subsystem or pathway that their identifiers have in BiGG, VMH, KEGG or MetaCyc, so a group may be only a fragment of its pathway.

reaction | equation | compartment | EC | gene rule | PMID
beta-D-Galactosyl-1,4-beta-D-glucosylceramide galactohydrolase | H2O + LacCer => beta D-Galactose + Glucocerebroside | cytosol | 3.2.1.23 | - | -
D-Glucosyl-N-acylsphingosine glucohydrolase | H2O + Glucocerebroside => D-Glucose + Ceramide | cytosol | 3.2.1.45 | - | -
ATP:ceramide 1-phosphotransferase | ATP + Ceramide => ADP + Ceramide phosphate | cytosol | 2.7.1.138 | - | -
Acylneuraminyl hydrolase | H2O + GM4 => Neu5Ac + Cerebroside | cytosol | 3.2.1.18 | - | -
beta-D-Galactosyl-1,4-beta-D-glucosylceramide galactohydrolase | H2O + LacCer => Galactose + Glucocerebroside | cytosol | 3.2.1.23 | - | -
Digalactosylceramide galactohydrolase | H2O + Digalactosylceramide => Galactose + Cerebroside | cytosol | 3.2.1.22 | - | -

Subsystem: Sphingolipid metabolism